Pentose and glucuronate interconversions in Caldivirga maquilingensis (strain ATCC 700844 / DSM 13496 / JCM 10307 / IC-167)
Subsystem of Path2Models BMID000000141624, a genome-scale metabolic model of Caldivirga maquilingensis (strain ATCC 700844 / DSM 13496 / JCM 10307 / IC-167). It holds 9 reactions and 13 genes.
The model assigns no subsystems; reactions are grouped by the KEGG pathway of their KEGG reaction, so a group may be only a fragment of its pathway. Arrows are two-way because the pipeline did not curate directions.

1. beta-D-glucuronoside glucuronosohydrolase (MNXR59258_i), EC 3.2.1.31
   acceptor beta-D-glucuronoside + H2O <-> D-glucopyranuronate + a primary alcohol  (intracellular)
   Genes: CMAQ_RS07130 [Cmaq_1386]
   KEGG R01478

2. D-glucuronate aldose-ketose-isomerase (MNXR2849_i), EC 5.3.1.12
   D-glucopyranuronate <-> D-fructuronate  (intracellular)
   Genes: CMAQ_RS08345 [Cmaq_1622]
   KEGG R01482

3. L-ribulose-5-phosphate 3-epimerase (MNXR5347_i), EC 5.-.-.-, 5.1.3.1, 5.1.3.22
   L-xylulose 5-phosphate(2-) <-> L-ribulose 5-phosphate(2-)  (intracellular)
   Genes: CMAQ_RS04840 [Cmaq_0948] or CMAQ_RS07700 [Cmaq_1496]
   KEGG R03244

4. D-xylose aldose-ketose-isomerase (MNXR32596_i), EC 5.3.1.5
   D-xylose <-> D-Xylulose  (intracellular)
   Genes: CMAQ_RS03595 [Cmaq_0708]
   KEGG R01432

5. D-mannonate hydro-lyase (MNXR3617_i), EC 4.2.1.8
   H2O + 2-dehydro-3-deoxy-D-gluconate <-> D-mannonate  (intracellular)
   Genes: CMAQ_RS05935 [Cmaq_1160] or MetaCyc_GH9M_1185_MONOMER or MetaCyc_GH9M_1861_MONOMER
   KEGG R05606

6. D-altronate hydro-lyase (2-dehydro-3-deoxy-D-gluconate-forming) (MNXR686_i), EC 4.2.1.7
   H2O + 2-dehydro-3-deoxy-D-gluconate <-> D-altronate  (intracellular)
   Genes: CMAQ_RS01060 [Cmaq_0207] or CMAQ_RS01065 [Cmaq_0208] or MetaCyc_GH9M_213_MONOMER
   KEGG R01540

7. D-Galacturonate aldose-ketose-isomerase (MNXR55612_i), EC 5.3.1.12
   D-Tagaturonate <-> alpha-D-galacturonate  (intracellular)
   Genes: CMAQ_RS08345 [Cmaq_1622]
   KEGG R01983

8. ATP:L-xylulose 1-phosphotransferase (MNXR59298_i), EC 2.7.1.5
   ATP + L-Xylulose <-> ADP + L-Xylulose 1-phosphate  (intracellular)
   Genes: CMAQ_RS03600 [Cmaq_0709]
   KEGG R01902

9. 2,5-dioxopentanoate:NADP+ 5-oxidoreductase (MNXR5727_i), EC 1.2.1.-, 1.2.1.26, 1.2.1.3
   H2O + NADP(+) + 2,5-dioxopentanoate <-> 2 H(+) + 2-oxoglutarate + NADPH  (intracellular)
   Genes: CMAQ_RS09145 [Cmaq_1779]
   KEGG R00264

Genes: CMAQ_RS07130, CMAQ_RS04840, CMAQ_RS07700, CMAQ_RS03595, CMAQ_RS08345, CMAQ_RS05935, MetaCyc_GH9M_1185_MONOMER, MetaCyc_GH9M_1861_MONOMER, CMAQ_RS01060, CMAQ_RS01065, MetaCyc_GH9M_213_MONOMER, CMAQ_RS03600, CMAQ_RS09145